# Cardiolipin Biosynthesis CL(i-14:0/i-17:0/i-12:0/a-17:0)[rac] (PW549943)

Organism: Mus musculus
Category: Metabolic
Propagated by homology from PW477249

## Summary
Cardiolipin (CL) is an important component of the inner mitochondrial membrane where it constitutes about 20% of the total lipid composition. It is essential for the optimal function of numerous enzymes that are involved in mitochondrial energy metabolism (Wikipedia). Cardiolipin biosynthesis occurs mainly in the mitochondria, but there also exists an alternative synthesis route for CDP-diacylglycerol that takes place in the endoplasmic reticulum. This second route may supplement this pathway. All membrane-localized enzymes are coloured dark green in the image. First, dihydroxyacetone phosphate (or glycerone phosphate) from glycolysis is used by the cytosolic enzyme glycerol-3-phosphate dehydrogenase [NAD(+)] to synthesize sn-glycerol 3-phosphate. Second, the mitochondrial outer membrane enzyme glycerol-3-phosphate acyltransferase esterifies an acyl-group to the sn-1 position of sn-glycerol 3-phosphate to form 1-acyl-sn-glycerol 3-phosphate (lysophosphatidic acid or LPA). Third, the enzyme 1-acyl-sn-glycerol-3-phosphate acyltransferase converts LPA into phosphatidic acid (PA or 1,2-diacyl-sn-glycerol 3-phosphate) by esterifying an acyl-group to the sn-2 position of the glycerol backbone. PA is then transferred to the inner mitochondrial membrane to continue cardiolipin synthesis. Fourth, magnesium-dependent phosphatidate cytidylyltransferase catalyzes the conversion of PA into CDP-diacylglycerol. Fifth, CDP-diacylglycerol--glycerol-3-phosphate 3-phosphatidyltransferase synthesizes phosphatidylglycerophosphate (PGP). Sixth, phosphatidylglycerophosphatase and protein-tyrosine phosphatase dephosphorylates PGP to form phosphatidylglycerol (PG). Last, cardiolipin synthase catalyzes the synthesis of cardiolipin by transferring a phosphatidyl group from a second CDP-diacylglycerol to PG. It requires a divalent metal cation cofactor.

## Reactions among these elements
1. Dihydroxyacetone phosphate + NADH => Glycerol 3-phosphate + NAD; catalyst: Glycerol-3-phosphate dehydrogenase [NAD(+)], cytoplasmic (Gpd1)
2. Isotetradecanoyl-CoA + Glycerol 3-phosphate => Coenzyme A + LysoPA(i-14:0/0:0); catalyst: Glycerol-3-phosphate acyltransferase
3. LysoPA(i-14:0/0:0) + Isoheptadecanoyl-CoA => PA(i-14:0/i-17:0) + Coenzyme A; catalyst: 1-Acyl-sn-glycerol-3-phosphate acyltransferase epsilon
4. Cytidine triphosphate + PA(i-14:0/i-17:0) => Pyrophosphate + CDP-DG(i-14:0/i-17:0); catalyst: Phosphatidate cytidylyltransferase 2
5. CDP-DG(i-14:0/i-17:0) + Glycerol 3-phosphate => PGP(i-14:0/i-17:0) + Cytidine monophosphate; catalyst: CDP-diacylglycerol--glycerol-3-phosphate 3-phosphatidyltransferase, mitochondrial

## Proteins
Glycerol-3-phosphate dehydrogenase [NAD(+)], cytoplasmic (Gpd1, P13707); Glycerol-3-phosphate dehydrogenase [NAD(+)], cytoplasmic (Gpd1, Q5DTS5); 1-Acyl-sn-glycerol-3-phosphate acyltransferase epsilon (Agpat5, Q9D1E8); 1-acyl-sn-glycerol-3-phosphate acyltransferase epsilon (Agpat5, Q8CGN6); Phosphatidate cytidylyltransferase 2 (Cds2, Q99L43); Phosphatidate cytidylyltransferase 2 (Cds2, Q6NSU1); CDP-diacylglycerol--glycerol-3-phosphate 3-phosphatidyltransferase, mitochondrial (Pgs1, Q8BHF7); CDP-diacylglycerol--glycerol-3-phosphate 3-phosphatidyltransferase, mitochondrial (Pgs1, Q8R4R7); Phosphatidylglycerophosphatase and protein-tyrosine phosphatase 1 (Ptpmt1, Q66GT5); Phosphatidylglycerophosphatase and protein-tyrosine phosphatase 1 (Ptpmt1, Q9D622); Glycerol-3-phosphate acyltransferase; Cardiolipin synthase

## Genes in the diagram
Gpam, Crls1

## Metabolites
CDP-DG(i-12:0/a-17:0); CDP-DG(i-14:0/i-17:0); Coenzyme A; Cytidine monophosphate; Cytidine triphosphate; Dihydroxyacetone phosphate; Glycerol 3-phosphate; Hydrogen Ion; Isoheptadecanoyl-CoA; Isotetradecanoyl-CoA; LysoPA(i-14:0/0:0); NAD; NADH; PA(i-14:0/i-17:0); PG(16:0/16:0); PGP(i-14:0/i-17:0); Phosphate; Pyrophosphate; Water